AGORA2 Streptococcus mutans NLML5: Pyrimidine catabolism
Organism: Streptococcus mutans NLML5
15 reactions and 15 genes.

1. dCMP deaminase irreversible (DCMPDAi)
   dCMP + H2O + H+ => dUMP + Ammonium  (cytosol)
   Genes: SMU70_RS05265

2. 5-Nucleotidase (dUMP) (NTD1), EC 3.1.3.5, 3.1.3.89
   dUMP + H2O => Deoxyuridine + phosphate  (cytosol)
   Genes: SMU70_RS00835

3. dCTP aminohydrolase (dUMP-forming) (DCTPAH)
   dCTP + 2 H2O => dUMP + Ammonium + Diphosphate  (cytosol)
   Genes: WP_002264513.1 or SMU70_RS01475

4. NAD dependent dihydoorotic acid dehydrogenase (DHORDnad)
   (S)-dihydroorotate + NAD+ => H+ + NADH + Orotate  (cytosol)
   Genes: 857128.3.1033_10.peg or 857128.3.1034_11.peg

5. DUTP Diphosphatase (DUTPDP), EC 3.6.1.-, 3.6.1.23, 3.6.1.9
   dUTP + H2O => dUMP + H+ + Diphosphate  (cytosol)
   Genes: (WP_002270350.1 or SMU70_RS03850) or (I6L88_RS07760 or SMU70_RS03745)

6. 5-Nucleotidase (UMP) (NTD2), EC 3.1.3.5
   H2O + UMP => phosphate + Uridine  (cytosol)
   Genes: SMU70_RS00835

7. Pyrimidine-Nucleoside Phosphorylase (Uracil) (PYNP2r), EC 2.4.2.2, 2.4.2.3
   phosphate + Uridine <=> alpha-D-Ribose 1-phosphate + uracil  (cytosol)
   Genes: SMU70_RS01485 or WP_002286920.1

8. pyrimidine nucleoside phosphorylase cytosine (PYNP1r), EC 2.4.2.2
   cytosine + alpha-D-Ribose 1-phosphate <=> Cytidine + phosphate  (cytosol)
   Genes: SMU70_RS01485 or WP_002286920.1

9. Cytidine Deaminase (CYTD), EC 3.5.4.5
   Cytidine + H2O + H+ => Ammonium + Uridine  (cytosol)
   Genes: (WP_002264513.1 or SMU70_RS01475) or SMU70_RS04000

10. 5-Nucleotidase (dCMP) (NTD3), EC 3.1.3.5, 3.1.3.89
   dCMP + H2O => Deoxycytidine + phosphate  (cytosol)
   Genes: SMU70_RS00835

11. Deoxycytidine Deaminase (DCYTD), EC 3.5.4.5
   Deoxycytidine + H2O + H+ => Deoxyuridine + Ammonium  (cytosol)
   Genes: (WP_002264513.1 or SMU70_RS01475) or SMU70_RS04000

12. 5-Nucleotidase (CMP) (NTD4), EC 3.1.3.5, 3.1.3.91
   CMP + H2O => Cytidine + phosphate  (cytosol)
   Genes: SMU70_RS00835

13. 5-Nucleotidase (dTMP) (NTD5), EC 3.1.3.35, 3.1.3.5, 3.1.3.89
   dTMP + H2O => phosphate + Thymidine  (cytosol)
   Genes: SMU70_RS00835

14. 5, 6-Dihydrouracil:NAD+ Oxidoreductase (r0236), EC 1.3.1.1
   5,6-dihydrouracil + NAD+ => H+ + NADH + uracil  (cytosol)
   Genes: SMU70_RS07305 or I6L88_RS05315

15. 5, 6-Dihydrothymine:NAD+ Oxidoreductase (r0330), EC 1.3.1.1
   H+ + NADH + Thymine => 5,6-dihydrothymine + NAD+  (cytosol)
   Genes: I6L88_RS05315 or SMU70_RS07305

Genes: WP_002264513.1, SMU70_RS01475, SMU70_RS04000, SMU70_RS05265, 857128.3.1033_10.peg, 857128.3.1034_11.peg, WP_002270350.1, SMU70_RS03850, I6L88_RS07760, SMU70_RS03745, SMU70_RS00835, SMU70_RS01485, WP_002286920.1, SMU70_RS07305, I6L88_RS05315